One subsystem of M_xanthus_V4_efflux_P_Yeast (BondonMickael/M_xanthus-E_coli-Predation), a genome-scale metabolic model of an organism or community that the file does not name: 15 reactions and 14 genes.
The model file names no subsystems; reactions are grouped by the subsystem or pathway that their identifiers have in BiGG, VMH, KEGG or MetaCyc, so a group may be only a fragment of its pathway.

reaction | equation | compartment | EC | gene rule | PMID
N6-(L-1,3-Dicarboxypropyl)-L-lysine:NAD+ oxidoreductase (L-lysine-forming) [c] | H2O + NAD + Saccharopine <=> 2-Oxoglutarate + H+ + L-Lysine + NADH | cytosol | 1.5.1.7 | MXAN_0831 | -
acetyl-CoA:2-oxoglutarate C-acetyltransferase (thioester-hydrolysing, carboxymethyl forming) [c] | CoA + H+ + Homocitrate <=> Acetyl-CoA + 2-Oxoglutarate + H2O | cytosol | 4.1.3.21, 2.3.3.14 | MXAN_1284 | -
Acetyl-CoA:L-2,3,4,5-tetrahydrodipicolinate N2-acetyltransferase | Acetyl-CoA + H2O + tetrahydrodipicolinate => L-2-Acetamido-6-oxopimelate + CoA | cytosol | 2.3.1.89 | - | -
Acetyl-L,L-diaminopimelate aminotransferase | N-acetyl-LL-2,6-diaminopimelate + 2-Oxoglutarate <=> L-2-Acetamido-6-oxopimelate + L-Glutamate | cytosol | 2.6.1.- | - | -
Succinyl-CoA:2,3,4,5-tetrahydropyridine-2,6-dicarboxylate N-succinyltransferase [c] | H2O + Succinyl-CoA + tetrahydrodipicolinate => CoA + N-Succinyl-L-2-amino-6-oxopimelate | cytosol | 2.3.1.117 | MXAN_6779 | -
2,3,4,5-Tetrahydrodipicolinate:NADP+ oxidoreductase | NADP + tetrahydrodipicolinate <=> Dihydrodipicolinate + H+ + NADPH | cytosol | 1.3.1.26 | MXAN_5927 | -
N-Succinyl-LL-2,6-diaminoheptanedioate amidohydrolase | H2O + N-Succinyl-L-2,6-diaminopimelate <=> LL-2,6-Diaminopimelate + Succinate | cytosol | 3.5.1.18 | MXAN_6777 or MXAN_0543 | -
LL-2,6-Diaminoheptanedioate 2-epimerase | LL-2,6-Diaminopimelate <=> meso-2,6-Diaminopimelate | cytosol | 5.1.1.7 | MXAN_5054 | -
UDP-N-acetylmuramoyl-L-alanyl-D-glutamate:(L)-meso-2,6-diaminoheptanedioate gamma-ligase (ADP-forming) [c] | meso-2,6-Diaminopimelate + ATP + UDP-N-acetylmuramoyl-L-alanyl-D-glutamate => ADP + H+ + Phosphate + UDP-N-acetylmuramoyl-L-alanyl-D-gamma-glutamyl-meso-2-6-diaminopimelate | cytosol | 6.3.2.13 | MXAN_1330 or MXAN_5609 | -
UDP-N-acetylmuramoyl-L-alanyl-D-glutamyl-meso-2,6-diaminoheptanedioate:D-alanyl-D-alanine ligase(ADP-forming) [c] | Ala-Ala + ATP + UDP-N-acetylmuramoyl-L-alanyl-D-gamma-glutamyl-meso-2-6-diaminopimelate <=> ADP + H+ + Phosphate + UDP-N-acetylmuramoyl-L-alanyl-D-glutamyl-6-carboxy-L-lysyl-D-alanyl- D-alanine | cytosol | 6.3.2.10, 6.3.2.15 | MXAN_5608 | -
meso-2,6-diaminoheptanedioate carboxy-lyase (L-lysine-forming) [c] | meso-2,6-Diaminopimelate + H+ => CO2 + L-Lysine | cytosol | 4.1.1.20 | MXAN_5929 or MXAN_2358 | -
2,3,4,5-tetrahydrodipicolinate:NADP+ 4-oxidoreductase | H2O + NADP + tetrahydrodipicolinate <=> (2S,4S)-4-Hydroxy-2,3,4,5-tetrahydrodipicolinate + H+ + NADPH | cytosol | - | MXAN_5927 | -
2,3,4,5-tetrahydrodipicolinate:NAD+ 4-oxidoreductase | H2O + NAD + tetrahydrodipicolinate <=> (2S,4S)-4-Hydroxy-2,3,4,5-tetrahydrodipicolinate + H+ + NADH | cytosol | 1.17.1.8 | MXAN_5927 | -
L-aspartate-4-semialdehyde hydro-lyase [adding pyruvate and cyclizing; (2S,4S)-4-hydroxy-2,3,4,5-tetrahydrodipicolinate-forming] | L-Aspartate4-semialdehyde + Pyruvate => (2S,4S)-4-Hydroxy-2,3,4,5-tetrahydrodipicolinate + H2O + H+ | cytosol | 4.3.3.7 | MXAN_6731 and MXAN_5928 | -
N6-Acetyl-LL-2,6-diaminoheptanedioate amidohydrolase | N-acetyl-LL-2,6-diaminopimelate + H2O => LL-2,6-Diaminopimelate + Acetate | cytosol | 3.5.1.47 | - | -

Genes: MXAN_5054, MXAN_1330, MXAN_5609, MXAN_5929, MXAN_2358, MXAN_0831, MXAN_5608, MXAN_6779, MXAN_5927, MXAN_1284, MXAN_6777, MXAN_0543, MXAN_6731, MXAN_5928

Subsystem: Lysine biosynthesis